A KEGG organism pathway
Organism: Bordetella genomosp. 13 (Prokaryotes > Bacteria > Betaproteobacteria > Bordetella)
The steps and any description are KEGG's general ones. This genome's genes are matched to them by orthology.
Only part of this genome's gene assignments is listed here.

Reactions
* Methylphosphonate => alpha-D-Ribose 1-methylphosphonate 5-triphosphate. ATP + Methylphosphonate <=> alpha-D-Ribose 1-methylphosphonate 5-triphosphate + Adenine (R10185, EC 2.7.8.37). Catalysed by alpha-D-ribose 1-methylphosphonate 5-triphosphate synthase subunit PhnG: CAL15_08415.

Name of this pathway: Phosphonate and phosphinate metabolism - Bordetella genomosp. 13
KEGG pathway bgm00440
Class: Metabolism > Metabolism of other amino acids
